acetyl-CoA biosynthesis II (NADP-dependent pyruvate dehydrogenase) in an organism or community that the file does not name
Subsystem of Prokaryote_Universal (emmamglass/reconstructor), a genome-scale metabolic model of an organism or community that the file does not name. It holds 3 reactions.
The model file names no subsystems; reactions are grouped by the subsystem or pathway that their identifiers have in BiGG, VMH, KEGG or MetaCyc, so a group may be only a fragment of its pathway.

1. pyruvate:NADP+ 2-oxidoreductase (CoA-acetylating), EC 1.2.1.51
   NADP + CoA + Pyruvate ⇌ NADPH + CO2 + Acetyl-CoA  (cytosol)

2. Pyruvate Decarboxylase, EC 1.2.1.51
   NADP + CoA + Pyruvate ⇌ NADPH + CO2 + Acetyl-CoA  (cytosol)

3. Pyruvate Decarboxylase, EC 1.2.1.51
   NADP + CoA + Pyruvate ⇌ NADPH + CO2 + Acetyl-CoA  (cytosol)